One subsystem of AGORA2 Staphylococcus aureus M0173, a genome-scale metabolic model of Staphylococcus aureus M0173, version 2.01: 17 reactions and 16 genes.

- ATP + 5-Phospho-alpha-D-ribose 1-diphosphate -> Diphosphate + 1-(5-Phosphoribosyl)-ATP in the cytosol. ATP phosphoribosyltransferase (EC 2.4.2.17), encoded by 1157013.3.839_2.peg.
- H2O + 1-(5-Phosphoribosyl)-ATP -> H+ + Diphosphate + 1-(5-Phosphoribosyl)-AMP in the cytosol. phosphoribosyl-ATP pyrophosphatase (EC 3.6.1.31), encoded by 1157013.3.831_5_4.peg.
- H2O + 1-(5-Phosphoribosyl)-AMP -> 1-(5-Phosphoribosyl)-5-[(5-phosphoribosylamino)methylideneamino]imidazole-4-carboxamide in the cytosol. phosphoribosyl-AMP cyclohydrolase (EC 3.5.4.19), encoded by 1157013.3.831_5_4.peg.
- 1-(5-Phosphoribosyl)-5-[(5-phosphoribosylamino)methylideneamino]imidazole-4-carboxamide <-> 5-[(5-phospho-1-deoxyribulos-1-ylamino)methylideneamino]-1-(5-phosphoribosyl)imidazole-4-carboxamide in the cytosol. 1-(5-phosphoribosyl)-5-[(5-phosphoribosylamino)methylideneamino)imidazole-4-carboxamide isomerase (EC 5.3.1.16), encoded by 1157013.3.833_6.peg.
- L-glutamine + 5-[(5-phospho-1-deoxyribulos-1-ylamino)methylideneamino]-1-(5-phosphoribosyl)imidazole-4-carboxamide -> 5-Amino-1-(5-Phospho-D-ribosyl)imidazole-4-carboxamide + D-erythro-1-(Imidazol-4-yl)glycerol 3-phosphate + L-glutamate + H+ in the cytosol. Imidazole-glycerol-3-phosphate synthase (EC 2.4.2.-), encoded by 1157013.3.834_7.peg.
- D-erythro-1-(Imidazol-4-yl)glycerol 3-phosphate -> H2O + 3-(Imidazol-4-yl)-2-oxopropyl phosphate in the cytosol. imidazoleglycerol-phosphate dehydratase (EC 4.2.1.19), encoded by 1157013.3.835_8.peg.
- 2-Oxoglutarate + L-Histidinol phosphate <-> L-glutamate + 3-(Imidazol-4-yl)-2-oxopropyl phosphate in the cytosol. Histidinol-phosphate aminotransferase (EC 2.6.1.9), encoded by SWU_RS08230 and SWU_RS11865.
- H2O + L-Histidinol phosphate -> L-Histidinol + phosphate in the cytosol. histidinol-phosphatase (EC 3.1.3.15), no gene assigned.
- H2O + L-Histidinol + 2 NAD+ -> 3 H+ + L-histidine + 2 NADH in the cytosol. histidinol dehydrogenase (EC 1.1.1.23), encoded by 1157013.3.837_15.peg.
- L-histidine -> Ammonium + Urocanate in the cytosol. Histidase (EC 4.3.1.3), encoded by SWU_RS08445.
- H2O + Urocanate -> 4-Imidazolone-5-propanoate in the cytosol. Urocanase (EC 4.2.1.49), encoded by SWU_RS06530.
- 4-Imidazolone-5-propanoate + H2O -> N-Formimidoyl-L-glutamate + H+ in the cytosol. Imidazolonepropionase (EC 3.5.2.7), encoded by SWU_RS06525.
- N-Formimidoyl-L-glutamate + H2O + H+ -> Formamide + L-glutamate in the cytosol. formimidoylglutamase (EC 3.5.3.8), encoded by SWU_RS06545.
- L-Histidinol + NAD+ <-> H+ + L-Histidinal + NADH in the cytosol. L-histidinol:NAD+ oxidoreductase, encoded by SWU_RS08235.
- H2O + L-Histidinal + NAD+ -> 2 H+ + L-histidine + NADH in the cytosol. L-histidinal:NAD+ oxidoreductase, encoded by SWU_RS08235.
- H2O + imidazole-4-acetaldehyde + NAD+ -> 2 H+ + imidazol-4-ylacetate + NADH in the cytosol. Imidazole Acetaldeyde Dehydrogenase (EC 1.2.1.3), encoded by SWU_RS04610 or SWU_RS05505.
- H2O + Indole-3-acetamide -> indole-3-acetate + Ammonium in the cytosol. iad[c] amidohydrolase (EC 3.5.1.4), encoded by SWU_RS05045.

Genes: 1157013.3.839_2.peg, SWU_RS06545, SWU_RS08445, 1157013.3.837_15.peg, SWU_RS08235, SWU_RS08230, SWU_RS11865, 1157013.3.834_7.peg, 1157013.3.835_8.peg, SWU_RS04610, SWU_RS05505, SWU_RS05045, SWU_RS06525, 1157013.3.831_5_4.peg, 1157013.3.833_6.peg, SWU_RS06530

Subsystem: Histidine metabolism